One subsystem of Path2Models BMID000000142763, a genome-scale metabolic model of Thermoplasmatales archaeon BRNA1: 2 reactions and 2 genes.
The model assigns no subsystems; reactions are grouped by the KEGG pathway of their KEGG reaction, so a group may be only a fragment of its pathway. Arrows are two-way because the pipeline did not curate directions.

1. D-glycero-beta-D-manno-heptose 1,7-bisphosphate 7-phosphohydrolase, EC 3.1.3.82
   D-glycero-beta-D-manno-heptose 1,7-bisphosphate + H2O <-> D-glycero-beta-D-manno-heptose 1-phosphate + phosphate  (intracellular)
   Genes: TALC_00063

2. D-glycero-beta-D-manno-heptose-7-phosphate aldose-ketose-isomerase, EC 5.3.1.28
   sedoheptulose 7-phosphate(2-) <-> D-glycero-beta-D-manno-heptose 7-phosphate  (intracellular)
   Genes: TALC_00064

Genes: TALC_00063, TALC_00064

Subsystem: Lipopolysaccharide biosynthesis